One subsystem of L_lactis_3A (DriesClose/Validation-PaRMMoSaHN), a genome-scale metabolic model of an organism or community that the file does not name: 6 reactions and 4 genes.

1. ATP:nicotinamide-nucleotide adenylyltransferase, EC 2.7.7.18
   ATP + Nicotinamide ribonucleotide <=> PPi + NAD  (cytosol)
   Genes: EABAIN_05880
   KEGG R00137; MetaNetX MNXR95841

2. Nicotinamide amidohydrolase, EC 3.5.1.19
   H2O + Nicotinamide => NH3 + Niacin  (cytosol)
   Genes: EABAIN_00990
   KEGG R01268; MetaNetX MNXR101977

3. Nicotinate D-ribonucleotide:diphosphate phosphoribosyltransferase, EC 6.3.4.21, 2.4.2.11
   PRPP + Niacin => PPi + Nicotinate ribonucleotide  (cytosol)
   Genes: EABAIN_05890

4. ATP:nicotinamide-nucleotide adenylyltransferase, EC 2.7.7.18
   ATP + Nicotinate ribonucleotide <=> PPi + Deamido-NAD  (cytosol)
   Genes: EABAIN_05880
   KEGG R03005; MetaNetX MNXR101978

5. deamido-NAD+:ammonia ligase (AMP-forming), EC 6.3.1.5
   ATP + NH3 + Deamido-NAD => PPi + 2 H+ + NAD + AMP  (cytosol)
   Genes: EABAIN_05900
   KEGG R00189; MetaNetX MNXR101897

6. nicotinic acid mononucleotide pyrophosphorylase, EC 6.3.4.21, 2.4.2.11
   H2O + ATP + PRPP + Niacin => PPi + Phosphate + H+ + ADP + Nicotinate ribonucleotide  (cytosol)
   Genes: EABAIN_05890
   KEGG R01724; MetaNetX MNXR101909

Subsystem: NAD salvage pathway V (PNC V cycle)